# De Novo Triacylglycerol Biosynthesis TG(18:1(11Z)/20:2(11Z,14Z)/22:0) (SMP0075012, PW076028)

Organism: Bos taurus
Category: Metabolic

## Description
A triglyceride (TG, triacylglycerol, TAG, or triacylglyceride) is an ester derived from glycerol and three fatty acids. Triglycerides are the main constituents of body fat in humans and other animals, as well as vegetable fat. They are also present in the blood to enable the bidirectional transference of adipose fat and blood glucose from the liver, and are a major component of human skin oils (Wikipedia). De novo biosynthesis of triglycerides is also known as the phosphatidic acid pathway, and it is mainly associated with the liver and adipose tissue. All membrane-localized enzymes are coloured dark green in the image. First, dihydroxyacetone phosphate (or glycerone phosphate) from glycolysis is used by the cytosolic enzyme glycerol-3-phosphate dehydrogenase [NAD(+)] to synthesize sn-glycerol 3-phosphate. Second, the mitochondrial outer membrane enzyme glycerol-3-phosphate acyltransferase esterifies an acyl-group to the sn-1 position of sn-glycerol 3-phosphate to form 1-acyl-sn-glycerol 3-phosphate (lysophosphatidic acid or LPA). The next three steps are localized to the endoplasmic reticulum membrane. The enzyme 1-acyl-sn-glycerol-3-phosphate acyltransferase converts LPA into phosphatidic acid (1,2-diacyl-sn-glycerol 3-phosphate) by esterifying an acyl-group to the sn-2 position of the glycerol backbone. Next, magnesium-dependent phosphatidate phosphatase catalyzes the conversion of phosphatidic acid into diacylglycerol. Last, the enzyme diacylglycerol O-acyltransferase synthesizes triacylglycerol from diacylglycerol and a fatty acyl-CoA.

## Reactions and transport
1. NADH + Dihydroxyacetone phosphate + Hydrogen Ion => NAD + Glycerol 3-phosphate; catalysed by Glycerol-3-phosphate dehydrogenase [NAD(+)], cytoplasmic (GPD1)
2. Glycerol 3-phosphate + cis-Vaccenoyl-CoA => Coenzyme A + LPA(18:1(11Z)/0:0); catalysed by Dihydroxyacetone phosphate acyltransferase (GNPAT)
3. Transport: LPA(18:1(11Z)/0:0) [Mitochondrial Outer Membrane] => LPA(18:1(11Z)/0:0) [Endoplasmic Reticulum Membrane]
4. Eicosadienoyl-CoA + LPA(18:1(11Z)/0:0) => Coenzyme A + PA(18:1(11Z)/20:2(11Z,14Z)); catalysed by 1-acyl-sn-glycerol-3-phosphate acyltransferase alpha (AGPAT1)
5. Water + PA(18:1(11Z)/20:2(11Z,14Z)) => DG(18:1(11Z)/20:2(11Z,14Z)/0:0) + Phosphate; catalysed by Lipin 1 (LPIN1)
6. DG(18:1(11Z)/20:2(11Z,14Z)/0:0) + Docosanoyl-CoA => Coenzyme A + TG(18:1(11Z)/20:2(11Z,14Z)/22:0); catalysed by Diacylglycerol O-acyltransferase 1 (DGAT1)

## Linked pathways
Glycolysis via Dihydroxyacetone phosphate

## Proteins
Glycerol-3-phosphate dehydrogenase [NAD(+)], cytoplasmic (GPD1, Q5EA88); Dihydroxyacetone phosphate acyltransferase (GNPAT, A4IF87); Lipin 1 (LPIN1, E1BPE8); Diacylglycerol O-acyltransferase 1 (DGAT1, Q8MK44); 1-acyl-sn-glycerol-3-phosphate acyltransferase alpha (AGPAT1, Q95JH2)

## Metabolites
Coenzyme A; DG(18:1(11Z)/20:2(11Z,14Z)/0:0); Dihydroxyacetone phosphate; Docosanoyl-CoA; Eicosadienoyl-CoA; Glycerol 3-phosphate; Hydrogen Ion; LPA(18:1(11Z)/0:0); NAD; NADH; PA(18:1(11Z)/20:2(11Z,14Z)); Phosphate; TG(18:1(11Z)/20:2(11Z,14Z)/22:0); Water; cis-Vaccenoyl-CoA